Exchange and demand reactions in an organism or community that the file does not name
Subsystem of E. coli iJR904 (bioasp/meneco-pp), a genome-scale metabolic model of an organism or community that the file does not name. It holds 89 reactions.

Boundary reactions, cytosol, leaves the system: Aminoacetaldehyde; 4-hydroxy-5-methyl-3(2H)-furanone; Oxamate.

Boundary reactions, extraorganism, both ways: (R)-Propane-1,2-diol; 1,4-alpha-D-glucan; 2',3'-Cyclic CMP; 2',3'-Cyclic GMP; 2',3'-Cyclic UMP; 2,3-diaminopropionate; 3,4-Dihydroxyphenylacetaldehyde; 3 AMP C10H12N5O7P; 3 CMP C9H12N3O8P; Guanosine 3 phosphate C10H12N5O8P; 3-(3-hydroxy-phenyl)propionate; 3 UMP C9H11N2O9P; L-alanine-D-glutamate-meso-2,6-diaminoheptanedioate-D-alanine; L-alanine-D-glutamate-meso-2,6-diaminoheptanedioate; N-Acetyl-D-galactosamine 1-phosphate; N-Acetyl-D-glucosamine 1-phosphate; N-Acetylmuramate; 4-Amino-4-deoxy-L-arabinose modified core oligosaccharide lipid A; O-Acetyl-L-serine; Silver; Agmatine; ala-B; N-Acetyl-D-glucosamine(anhydrous)N-Acetylmuramic acid; Aerobactin minus Fe3; arbtn-fe3; ascb-L; Core oligosaccharide lipid A; Coprogen; Cu+; Hydrogen cyanide; cys-D; Decanoate (n-C10:0); DGMP C10H12N5O7P; Dihydroxyacetone; DIMP C10H12N4O7P; (enterobacterial common antigen)x4 core oligosaccharide lipid A; Phosphoethanolamine KDO(2)-lipid (A); Enterochelin; D-Fructose 6-phosphate; Fe(III)dicitrate; Ferric 2,3-dihydroxybenzoylserine; Fe(III)hydroxamate; fe3hox-un; fecrm-un; Fe-enterobactin; Generic ferrioxamine-Fe-III; D-Glucose 1-phosphate; Sn-Glycero-3-phosphoethanolamine; Sn-Glycero-3-phospho-1-inositol; Glycerophosphoserine; Alpha-D-Galactose 1-phosphate; gal-bD; D-Glucosamine 6-phosphate; GDP C10H12N5O11P2; glc-D; D-Glucuronate 1-phosphate; D-Glyceraldehyde; Glycerol 2-phosphate; GMP C10H12N5O8P; Hepta-acylated core oligosaccharide lipid A (E. coli); Hepta-acylated KDO(2)-lipid (A); Hexanoate (n-C6:0); IMP C10H11N4O8P; KDO(2)-lipid IV(A); KDO(2)-lipid (A); Maltopentaose; Maltotetraose; Myo-Inositol hexakisphosphate; S-Methyl-L-methionine; (O16 antigen)x4 core oligosaccharide lipid A; Superoxide anion; pser-L; Alpha-D-Ribose 5-phosphate; Sulfur dioxide; L-Threonine O-3-phosphate; Tetradecenoate (n-C14:1); Tungstate; Phosphotyrosine; UDP-N-acetyl-D-glucosamine; UDP-N-acetyl-D-galactosamine; UDPglucose; UDPgalactose; UDP-D-glucuronate; UMP C9H11N2O9P; Xanthosine 5'-phosphate; xylu-L.